Kiwi (AsaLap/PlantGEMs): Aminoacyl-tRNA biosynthesis
Organism: an organism or community that the file does not name
18 reactions and 51 genes.

- L-Tyrosine + tRNA(Tyr)_c + ATP_c → L-Tyrosyl-tRNA(Tyr)_c + AMP_c + Pyrophosphate_c in the cytosol. tRNA synthetase class I (W and Y) family protein (EC 6.1.1.1), encoded by PSR96476 or PSR84634 or PSR96477 or PSS18264.
- tRNA(Ala)_c + ATP_c + L-Alanine_c ⇌ L-Alanyl-tRNA_c + AMP_c + Pyrophosphate_c in the cytosol. aminoacyl-tRNA synthetase family protein (EC 6.1.1.7), encoded by PSS04586.
- tRNA(Asn)_c + ATP_c + L-Asparagine → L-Asparaginyl-tRNA(Asn)_c + AMP_c + Pyrophosphate_c in the cytosol. asparaginyl-tRNA synthetase, cytoplasmic, putative / asparagine-tRNA ligase, putative (EC 6.1.1.22), encoded by PSS01950 or PSS15537 or PSS09613 or PSR86313 or PSS11535 or PSS01950 or PSS15537 or PSS01950 or PSS15537.
- tRNA(Cys)_c + ATP_c + L-Cysteine → L-Cysteinyl-tRNA(Cys)_c + AMP_c + Pyrophosphate_c in the cytosol. tRNA synthetase class I (C) family protein (EC 6.1.1.16), encoded by PSR91146 or PSR88294 or PSS11177.
- tRNA(Gln)_c + ATP_c + L-Glutamine_c → Glutaminyl-tRNA(Gln)_c + AMP_c + Pyrophosphate_c in the cytosol. glutamine-tRNA ligase, putative / glutaminyl-tRNA synthetase, putative / GlnRS, putative (EC 6.1.1.18), encoded by PSR88290 or PSR91150.
- tRNA(Gly)_c + ATP_c + Glycine_c → Glycyl-tRNA(Gly)_c + AMP_c + Pyrophosphate_c in the cytosol. tRNA synthetase class II (G, H, P and S) family protein (EC 6.1.1.14), encoded by PSR89404 or PSS07611 or PSR96803.
- tRNA(His)_c + ATP_c + L-Histidine → L-Histidyl-tRNA(His)_c + AMP_c + Pyrophosphate_c in the cytosol. histidyl-tRNA synthetase, putative / histidine--tRNA ligase, putative (EC 6.1.1.21), encoded by PSS18199 or PSS07220 or PSR90963.
- tRNA(Ile)_c + ATP_c + L-Isoleucine → L-Isoleucyl-tRNA(Ile)_c + AMP_c + Pyrophosphate_c in the cytosol. isoleucyl-tRNA synthetase, putative / isoleucine--tRNA ligase, putative (EC 6.1.1.5), encoded by PSS35874 or PSS24083 or PSS24083.
- L-Leucine + tRNA(Leu)_c + ATP_c → L-Leucyl-tRNA(Leu)_c + AMP_c + Pyrophosphate_c in the cytosol. tRNA synthetase class I (I, L, M and V) family protein (EC 6.1.1.4), encoded by PSS10385.
- tRNA(Lys)_c + ATP_c + L-Lysine → L-Lysyl-tRNA(Lys)_c + AMP_c + Pyrophosphate_c in the cytosol. lysyl-tRNA synthetase, putative / lysine--tRNA ligase, putative (EC 6.1.1.6), encoded by PSS14700 or PSR94737 or PSR90270 or PSR86911.
- tRNA(Met)_c + ATP_c + L-Methionine → L-Methionyl-tRNA(Met)_c + AMP_c + Pyrophosphate_c in the cytosol. methionyl-tRNA synthetase / methionine--tRNA ligase / MetRS (cpMetRS) (EC 6.1.1.10), encoded by PSS32593 or PSS19310 or PSS17562 or PSS09655.
- L-Methionyl-tRNA(Met)_c + 10-Formyltetrahydrofolate → N-Formylmethionyl-tRNA + Tetrahydrofolate in the cytosol. formyltransferase, putative (EC 2.1.2.9), encoded by PSS33576.
- tRNA(Phe)_c + ATP_c + L-Phenylalanine → L-Phenylalanyl-tRNA(Phe)_c + AMP_c + Pyrophosphate_c in the cytosol. tRNA synthetase beta subunit family protein (EC 6.1.1.20), encoded by PSR96575 or PSR95740 or PSS26716 or PSS11088 or PSS26045 or PSS29429.
- tRNA(Pro)_c + ATP_c + L-Proline → L-Prolyl-tRNA(Pro)_c + AMP_c + Pyrophosphate_c in the cytosol. tRNA synthetase class II (G, H, P and S) family protein (EC 6.1.1.15), encoded by PSS33044 or PSS32376 or PSS34299.
- tRNA(Ser)_c + ATP_c + L-Serine_c → L-Seryl-tRNA(Ser)_c + AMP_c + Pyrophosphate_c in the cytosol. seryl-tRNA synthetase, putative / serine--tRNA ligase, putative (EC 6.1.1.11), encoded by PSS21313 or PSS26607.
- tRNA(Thr)_c + ATP_c + L-Threonine → L-Threonyl-tRNA(Thr)_c + AMP_c + Pyrophosphate_c in the cytosol. threonyl-tRNA synthetase (EC 6.1.1.3), encoded by PSR84853 or PSS26851.
- tRNA(Trp)_c + ATP_c + L-Tryptophan → L-Tryptophanyl-tRNA(Trp)_c + AMP_c + Pyrophosphate_c in the cytosol. tRNA synthetase class I (W and Y) family protein (EC 6.1.1.2), encoded by PSS19392.
- L-Valine + tRNA(Val)_c + ATP_c → L-Valyl-tRNA(Val)_c + AMP_c + Pyrophosphate_c in the cytosol. valyl-tRNA synthetase / valine--tRNA ligase (VALRS) (EC 6.1.1.9), encoded by PSS14124 or PSS33118 or PSS30042 or PSS26787.